(R)- and (S)-3-hydroxybutanoate biosynthesis (engineered) in an organism or community that the file does not name
Subsystem of agita_genomic (mishakula-group/Dechloromonas_agitata_GSM), a genome-scale metabolic model of an organism or community that the file does not name. It holds 47 reactions and 8 genes.

1. Acetyl-CoA:acetyl-CoA C-acetyltransferase, EC 2.3.1.9, 2.3.1.16
   2 Acetyl-CoA-c0 ⇌ CoA-c0 + Acetoacetyl-CoA-c0  (cytosol)
   Genes: NZ_KI912532_1_2087574_2088746 or NZ_KI912532_1_2268105_2269373 or NZ_KI912532_1_2276265_2277458 or NZ_KI912532_1_265185_263995 or NZ_KI912532_1_784448_785629

2. (R)-3-Hydroxybutanoyl-CoA:NADP+ oxidoreductase, EC 1.1.1.36
   H+-c0 + NADPH-c0 + Acetoacetyl-CoA-c0 → NADP-c0 + (R)-3-Hydroxybutanoyl-CoA  (cytosol)
   Genes: NZ_KI912532_1_2270378_2272243

3. (3R)-3-Hydroxyacyl-CoA:NADP+ oxidoreductase, EC 1.1.1.36
   NADP-c0 + (R)-3-Hydroxyacyl-CoA ⇌ H+-c0 + NADPH-c0 + 3-Oxoacyl-CoA-c0  (cytosol)
   Genes: NZ_KI912532_1_2270378_2272243

4. Acyl-CoA:acetyl-CoA C-acyltransferase, EC 2.3.1.16
   Acetyl-CoA-c0 + Acyl-CoA-c0 ⇌ CoA-c0 + 3-Oxoacyl-CoA-c0  (cytosol)
   Genes: NZ_KI912532_1_2268105_2269373

5. (3S)-3-Hydroxyacyl-CoA:NAD+ oxidoreductase, EC 1.1.1.35
   NAD-c0 + (S)-3-Hydroxyacyl-CoA-c0 ⇌ H+-c0 + NADH-c0 + 3-Oxoacyl-CoA-c0  (cytosol)
   Genes: NZ_KI912532_1_2270363_2272231

6. (S)-3-Hydroxyhexadecanoyl-CoA:NAD+ oxidoreductase, EC 1.1.1.35
   NAD-c0 + (S)-3-Hydroxyhexadecanoyl-CoA-c0 ⇌ H+-c0 + NADH-c0 + 3-Oxopalmitoyl-CoA-c0  (cytosol)
   Genes: NZ_KI912532_1_2270363_2272231

7. myristoyl-CoA:acetylCoA C-myristoyltransferase, EC 2.3.1.16
   Acetyl-CoA-c0 + Myristoyl-CoA-c0 ⇌ CoA-c0 + 3-Oxopalmitoyl-CoA-c0  (cytosol)
   Genes: NZ_KI912532_1_2268105_2269373

8. Succinyl-CoA:acetyl-CoA C-acyltransferase, EC 2.3.1.16
   CoA-c0 + 3-Oxoadipyl-CoA-c0 → Acetyl-CoA-c0 + Succinyl-CoA-c0  (cytosol)
   Genes: NZ_KI912532_1_2268105_2269373

9. acetyl-CoA:propanoyl-CoA 2-C-acetyltransferase, EC 2.3.1.16
   Acetyl-CoA-c0 + Propionyl-CoA-c0 ⇌ CoA-c0 + 2-Methylacetoacetyl-CoA-c0  (cytosol)
   Genes: NZ_KI912532_1_2268105_2269373

10. butanoyl-CoA:acetyl-CoA C-butanoyltransferase, EC 2.3.1.16
   Acetyl-CoA-c0 + Butyryl-CoA-c0 ⇌ CoA-c0 + 3-Oxohexanoyl-CoA-c0  (cytosol)
   Genes: NZ_KI912532_1_2268105_2269373

11. (S)-hydroxyhexanoyl-CoA:NAD+ oxidoreductase, EC 1.1.1.35
   NAD-c0 + (S)-Hydroxyhexanoyl-CoA-c0 ⇌ H+-c0 + NADH-c0 + 3-Oxohexanoyl-CoA-c0  (cytosol)
   Genes: NZ_KI912532_1_2270363_2272231

12. (3R)-3-Hydroxyacyl-CoA:NADP+ oxidoreductase, EC 1.1.1.36
   H+-c0 + NADPH-c0 + 3-Oxohexanoyl-CoA-c0 ⇌ NADP-c0 + (R)-Hydroxyhexanoyl-CoA-c0  (cytosol)
   Genes: NZ_KI912532_1_2270378_2272243

13. (3R)-3-Hydroxyacyl-CoA:NADP+ oxidoreductase, EC 1.1.1.36
   H+-c0 + NADPH-c0 + 3-Oxodecanoyl-CoA-c0 ⇌ NADP-c0 + (R)-Hydroxydecanoyl-CoA-c0  (cytosol)
   Genes: NZ_KI912532_1_2270378_2272243

14. (R)-Hydroxyacyl-CoA:NADP oxidoreductase, EC 1.1.1.36
   H+-c0 + NADPH-c0 + 3-Oxododecanoyl-CoA-c0 ⇌ NADP-c0 + (R)-3-Hydroxydodecanoyl-CoA-c0  (cytosol)
   Genes: NZ_KI912532_1_2270378_2272243

15. (3R)-3-Hydroxyacyl-CoA:NADP+ oxidoreductase, EC 1.1.1.36
   H+-c0 + NADPH-c0 + 3-Oxotetradecanoyl-CoA-c0 ⇌ NADP-c0 + (R)-3-hydroxytetradecanoyl-coa-c0  (cytosol)
   Genes: NZ_KI912532_1_2270378_2272243

16. (3R)-3-Hydroxyacyl-CoA:NADP+ oxidoreductase, EC 1.1.1.36
   H+-c0 + NADPH-c0 + 3-Oxooctanoyl-CoA-c0 ⇌ NADP-c0 + (R)-Hydroxyoctanoyl-CoA-c0  (cytosol)
   Genes: NZ_KI912532_1_2270378_2272243

17. (S)-3-hydroxydodecanoyl-CoA:NAD+ oxidoreductase, EC 1.1.1.35
   NAD-c0 + (S)-3-Hydroxydodecanoyl-CoA-c0 ⇌ H+-c0 + NADH-c0 + 3-Oxododecanoyl-CoA-c0  (cytosol)
   Genes: NZ_KI912532_1_2270363_2272231

18. Decanoyl-CoA:acetyl-CoA C-acyltransferase, EC 2.3.1.16
   Acetyl-CoA-c0 + Decanoyl-CoA-c0 ⇌ CoA-c0 + 3-Oxododecanoyl-CoA-c0  (cytosol)
   Genes: NZ_KI912532_1_2268105_2269373

19. Octanoyl-CoA:acetyl-CoA C-acyltransferase, EC 2.3.1.16
   Acetyl-CoA-c0 + Octanoyl-CoA-c0 ⇌ CoA-c0 + 3-Oxodecanoyl-CoA-c0  (cytosol)
   Genes: NZ_KI912532_1_2268105_2269373

20. (S)-hydroxydecanoyl-CoA:NAD+ oxidoreductase, EC 1.1.1.35
   NAD-c0 + (S)-Hydroxydecanoyl-CoA-c0 ⇌ H+-c0 + NADH-c0 + 3-Oxodecanoyl-CoA-c0  (cytosol)
   Genes: NZ_KI912532_1_2270363_2272231

21. (S)-hydroxyoctanoyl-CoA:NAD+ oxidoreductase, EC 1.1.1.35
   NAD-c0 + (S)-Hydroxyoctanoyl-CoA-c0 ⇌ H+-c0 + NADH-c0 + 3-Oxooctanoyl-CoA-c0  (cytosol)
   Genes: NZ_KI912532_1_2270363_2272231

22. Hexanoyl-CoA:acetyl-CoA C-acyltransferase, EC 2.3.1.16
   Acetyl-CoA-c0 + Hexanoyl-CoA ⇌ CoA-c0 + 3-Oxooctanoyl-CoA-c0  (cytosol)
   Genes: NZ_KI912532_1_2268105_2269373

23. rxn03796, EC 2.3.1.16
   CoA-c0 + Benzoyl acetyl-CoA ⇌ H+-c0 + Acetyl-CoA-c0 + Benzoyl-CoA-c0  (cytosol)
   Genes: NZ_KI912532_1_2268105_2269373

24. Lauroyl-CoA:acetyl-CoA C-acyltransferase, EC 2.3.1.16
   Acetyl-CoA-c0 + Lauroyl-CoA-c0 ⇌ CoA-c0 + 3-Oxotetradecanoyl-CoA-c0  (cytosol)
   Genes: NZ_KI912532_1_2268105_2269373

25. (S)-3-Hydroxytetradecanoyl-CoA:NAD+ oxidoreductase, EC 1.1.1.35
   H+-c0 + NADH-c0 + 3-Oxotetradecanoyl-CoA-c0 → NAD-c0 + (S)-3-Hydroxytetradecanoyl-CoA-c0  (cytosol)
   Genes: NZ_KI912532_1_2270363_2272231

26. (S)-3-Hydroxybutanoyl-CoA:NAD+ oxidoreductase, EC 1.1.1.35
   NAD-c0 + (S)-3-Hydroxybutyryl-CoA-c0 → H+-c0 + NADH-c0 + Acetoacetyl-CoA-c0  (cytosol)
   Genes: NZ_KI912532_1_2270363_2272231 Closed in the default model.

27. (S)-3-Hydroxybutanoyl-CoA:NADP+ oxidoreductase, EC 1.1.1.36
   2 H+-c0 + NADPH-c0 + Acetoacetyl-CoA-c0 → NADP-c0 + 3-Hydroxybutanoyl-CoA  (cytosol)
   Genes: NZ_KI912532_1_2270378_2272243 or NZ_KI912532_1_268510_267038

28. 3_Hydroxybutyryl_CoA_reductase, EC 1.1.1.36
   NAD-c0 + M_3_Hydroxybutyryl_CoA ⇌ 2 H+-c0 + NADH-c0 + Acetoacetyl-CoA-c0  (cytosol)
   Genes: NZ_KI912532_1_2270378_2272243

29. 3alpha,7alpha,24-trihydroxy-5beta-cholestanoyl-CoA:NAD+ oxidoreductase, EC 1.1.1.35
   NAD-c0 + 3alpha,7alpha,24-Trihydroxy-5beta-cholestanoyl-CoA ⇌ H+-c0 + NADH-c0 + 3alpha,7alpha-Dihydroxy-5beta-24-oxocholestanoyl-CoA  (cytosol)
   Genes: NZ_KI912532_1_2270363_2272231

30. 3alpha,7alpha,12alpha,24-tetrahydroxy-5beta-cholestanoyl-CoA:NAD+ oxidoreductase, EC 1.1.1.35
   NAD-c0 + 3alpha,7alpha,12alpha,24-Tetrahydroxy-5beta-cholestanoyl-CoA-c0 ⇌ H+-c0 + NADH-c0 + 3alpha,7alpha,12alpha-Trihydroxy-5beta-24-oxocholestanoyl-CoA  (cytosol)
   Genes: NZ_KI912532_1_2270363_2272231

31. 3alpha,7alpha,12alpha,24-tetrahydroxy-5beta-cholestanoyl-CoA:NAD+ oxidoreductase, EC 1.1.1.35
   NAD-c0 + (24R,25R)-3alpha,7alpha,12alpha,24-Tetrahydroxy-5beta-cholestan-26- oyl-CoA ⇌ H+-c0 + NADH-c0 + 3alpha,7alpha,12alpha-Trihydroxy-5beta-24-oxocholestanoyl-CoA  (cytosol)
   Genes: NZ_KI912532_1_2270363_2272231

32. (3S)-3-Hydroxyacyl-CoA:NAD+ oxidoreductase, EC 1.1.1.35
   NAD-c0 + (Hydroxymethylphenyl)succinyl-CoA-c0 ⇌ H+-c0 + NADH-c0 + Benzoylsuccinyl-CoA  (cytosol)
   Genes: NZ_KI912532_1_2270363_2272231

33. (S)-3-hydroxyacyl-CoA:NAD+ oxidoreductase, EC 1.1.1.35
   H+-c0 + NADH-c0 + 3-Oxoadipyl-CoA-c0 → NAD-c0 + (3S)-3-Hydroxyadipyl-CoA-c0  (cytosol)
   Genes: NZ_KI912532_1_2270363_2272231

34. rxn07680, EC 1.1.1.35
   NAD-c0 + 3-Hydroxy-OPC8-CoA ⇌ H+-c0 + NADH-c0 + 3-Oxo-OPC8-CoA  (cytosol)
   Genes: NZ_KI912532_1_2270363_2272231

35. rxn07681, EC 2.3.1.16
   Acetyl-CoA-c0 + OPC6-CoA ⇌ CoA-c0 + 3-Oxo-OPC8-CoA  (cytosol)
   Genes: NZ_KI912532_1_2268105_2269373

36. rxn07685, EC 2.3.1.16
   Acetyl-CoA-c0 + OPC4-CoA ⇌ CoA-c0 + 3-Oxo-OPC6-CoA  (cytosol)
   Genes: NZ_KI912532_1_2268105_2269373

37. rxn07689, EC 2.3.1.16
   Acetyl-CoA-c0 + (+)-7-Isojasmonic acid CoA ⇌ CoA-c0 + 3-Oxo-OPC4-CoA  (cytosol)
   Genes: NZ_KI912532_1_2268105_2269373

38. rxn07727, EC 2.3.1.16
   Acetyl-CoA-c0 + (4Z,7Z,10Z,13Z,16Z,19Z)-Docosahexaenoyl-CoA ⇌ CoA-c0 + (6Z,9Z,12Z,15Z,18Z,21Z)-3-Oxotetracosahexa-6,9,12,15,18,21-enoyl-CoA  (cytosol)
   Genes: NZ_KI912532_1_2268105_2269373

39. rxn07743, EC 2.3.1.16
   Acetyl-CoA-c0 + (4Z,7Z,10Z,13Z,16Z)-Docosapentaenoyl-CoA ⇌ CoA-c0 + (6Z,9Z,12Z,15Z,18Z)-3-Oxotetracosapenta-6,9,12,15,18-enoyl-CoA  (cytosol)
   Genes: NZ_KI912532_1_2268105_2269373

40. 7-methyl-3-oxo-6-octenoyl-CoA:acetyl-CoA C-acyltransferase, EC 2.3.1.16
   CoA-c0 + 7-Methyl-3-oxo-6-octenoyl-CoA ⇌ Acetyl-CoA-c0 + 5-Methylhex-4-enoyl-CoA  (cytosol)
   Genes: NZ_KI912532_1_2268105_2269373

41. 3-methylcrotonyl-CoA:acetyl-CoA C-acyltransferase, EC 2.3.1.16
   CoA-c0 + 5-Methyl-3-oxo-4-hexenoyl-CoA ⇌ H+-c0 + Acetyl-CoA-c0 + Dimethylacryloyl-CoA-c0  (cytosol)
   Genes: NZ_KI912532_1_2268105_2269373

42. rxn07684, EC 1.1.1.35
   NAD-c0 + 3-Hydroxy-OPC6-CoA ⇌ H+-c0 + NADH-c0 + 3-Oxo-OPC6-CoA  (cytosol)
   Genes: NZ_KI912532_1_2270363_2272231

43. rxn07688, EC 1.1.1.35
   NAD-c0 + 3-Hydroxy-OPC4-CoA ⇌ H+-c0 + NADH-c0 + 3-Oxo-OPC4-CoA  (cytosol)
   Genes: NZ_KI912532_1_2270363_2272231

44. 3-hydroxy-5-methylhex-4-enoyl-CoA:NAD+ oxidoreductase, EC 1.1.1.35
   NAD-c0 + 3-Hydroxy-5-methylhex-4-enoyl-CoA ⇌ H+-c0 + NADH-c0 + 5-Methyl-3-oxo-4-hexenoyl-CoA  (cytosol)
   Genes: NZ_KI912532_1_2270363_2272231

45. 3-Hydroxy-2-methylpropanoate:NAD+ oxidoreductase, EC 1.1.1.35
   NAD-c0 + (2R)-3-hydroxy-2-methylpropanoate ⇌ H+-c0 + NADH-c0 + (S)-Methylmalonate semialdehyde-c0  (cytosol)
   Genes: NZ_KI912532_1_2270363_2272231

46. 3-ketoacyl-CoA thiolase, EC 2.3.1.16
   CoA-c0 + 3-Oxostearoyl-CoA-c0 → H+-c0 + Acetyl-CoA-c0 + Palmitoyl-CoA-c0  (cytosol)
   Genes: NZ_KI912532_1_2268105_2269373

47. 3-hydroxyacyl-CoA dehydrogenase (3-oxooctadecanoyl-CoA), EC 1.1.1.35
   NAD-c0 + (S)-3-Hydroxyoctadecanoyl-CoA-c0 → H+-c0 + NADH-c0 + 3-Oxostearoyl-CoA-c0  (cytosol)
   Genes: NZ_KI912532_1_2270363_2272231

Genes: NZ_KI912532_1_2087574_2088746, NZ_KI912532_1_2268105_2269373, NZ_KI912532_1_2276265_2277458, NZ_KI912532_1_265185_263995, NZ_KI912532_1_784448_785629, NZ_KI912532_1_2270363_2272231, NZ_KI912532_1_2270378_2272243, NZ_KI912532_1_268510_267038